halo_keggmodel_10 (Halo-GEM): Arginine and proline metabolism
Organism: an organism that the file does not name
51 reactions and 50 genes.

1. L-glutamate gamma-semialdehyde:NAD+ oxidoreductase (R00245), EC 1.2.1.88
   H2O + NAD+ + L-Glutamate 5-semialdehyde <=> NADH + L-Glutamate + H+  (system)
   Genes: g3331 or g3329
   Note: Included by getKEGGModelFromOrganism (using HMMs)

2. ATP:L-glutamate 5-phosphotransferase (R00239), EC 2.7.2.11
   ATP + L-Glutamate <=> ADP + L-Glutamyl 5-phosphate  (system)
   Genes: g2233
   Note: Included by getKEGGModelFromOrganism (using HMMs)

3. L-glutamate-5-semialdehyde:NADP+ 5-oxidoreductase (phosphorylating) (R03313), EC 1.2.1.41
   NADP+ + Orthophosphate + L-Glutamate 5-semialdehyde <=> NADPH + H+ + L-Glutamyl 5-phosphate  (system)
   Genes: g3557
   Note: Included by getKEGGModelFromOrganism (using HMMs)

4. N-succinyl-L-glutamate amidohydrolase (R00411), EC 3.5.1.96
   H2O + N-Succinyl-L-glutamate <=> L-Glutamate + Succinate  (system)
   Genes: g0734
   Note: Included by getKEGGModelFromOrganism (using HMMs)

5. (S)-1-pyrroline-5-carboxylate:NAD+ oxidoreductase (R00707), EC 1.2.1.88
   2 H2O + NAD+ + (S)-1-Pyrroline-5-carboxylate <=> NADH + L-Glutamate + H+  (system)
   Genes: g3331 or g3329
   Note: Included by getKEGGModelFromOrganism (using HMMs)

6. (S)-1-pyrroline-5-carboxylate:NADP+ oxidoreductase (R00708), EC 1.2.1.88
   2 H2O + NADP+ + (S)-1-Pyrroline-5-carboxylate <=> NADPH + L-Glutamate + H+  (system)
   Genes: g3331 or g3329
   Note: Included by getKEGGModelFromOrganism (using HMMs)

7. putrescine:2-oxoglutarate aminotransferase (R01155), EC 2.6.1.29, 2.6.1.82
   2-Oxoglutarate + Putrescine <=> L-Glutamate + 4-Aminobutyraldehyde  (system)
   Genes: g2840 or g2210
   Note: Included by getKEGGModelFromOrganism (using HMMs)

8. N2-succinyl-L-ornithine:2-oxoglutarate 5-aminotransferase (R04217), EC 2.6.1.81
   2-Oxoglutarate + N2-Succinyl-L-ornithine <=> L-Glutamate + N-Succinyl-L-glutamate 5-semialdehyde  (system)
   Genes: g0851
   Note: Included by getKEGGModelFromOrganism (using HMMs)

9. L-erythro-4-hydroxyglutamate:2-oxoglutarate aminotransferase (R05052), EC 2.6.1.1, 2.6.1.23
   2-Oxoglutarate + L-erythro-4-Hydroxyglutamate <=> L-Glutamate + (4R)-4-Hydroxy-2-oxoglutarate  (system)
   Genes: g2312 or g3648
   Note: Included by getKEGGModelFromOrganism (using HMMs)

10. glutamate putrescine ligase (R07414), EC 6.3.1.11
   ATP + L-Glutamate + Putrescine <=> ADP + Orthophosphate + gamma-L-Glutamylputrescine  (system)
   Genes: g1471
   Note: Included by getKEGGModelFromOrganism (using HMMs)

11. rxn05124 (R07415), EC 1.4.3.-
   H2O + Oxygen + gamma-L-Glutamylputrescine <=> Ammonia + Hydrogen peroxide + gamma-Glutamyl-gamma-aminobutyraldehyde  (system)
   Genes: g1602 or g1472
   Note: Included by getKEGGModelFromOrganism (using HMMs)

12. 4-(gamma-L-glutamylamino)butanal:NAD+ oxidoreductase (R07417), EC 1.2.1.99
   H2O + NAD+ + gamma-Glutamyl-gamma-aminobutyraldehyde <=> NADH + H+ + 4-(L-gamma-Glutamylamino)butanoate  (system)
   Genes: g1480 or g1468
   Note: Included by getKEGGModelFromOrganism (using HMMs)

13. 4-(gamma-L-glutamylamino)butanal:NADP+ oxidoreductase (R07418), EC 1.2.1.99
   H2O + NADP+ + gamma-Glutamyl-gamma-aminobutyraldehyde <=> NADPH + H+ + 4-(L-gamma-Glutamylamino)butanoate  (system)
   Genes: g1480 or g1468
   Note: Included by getKEGGModelFromOrganism (using HMMs)

14. 4-(gamma-L-glutamylamino)butanoate amidohydrolase (R07419), EC 3.5.1.94
   H2O + 4-(L-gamma-Glutamylamino)butanoate <=> L-Glutamate + 4-Aminobutanoate  (system)
   Genes: g2873 or g1470
   Note: Included by getKEGGModelFromOrganism (using HMMs)

15. 4-Aminobutyraldehyde:NAD+ oxidoreductase (R01986), EC 1.2.1.3
   H2O + NADP+ + 4-Aminobutyraldehyde <=> NADPH + H+ + 4-Aminobutanoate  (system)
   Genes: g1006
   Note: Included by getKEGGModelFromOrganism (using HMMs)

16. 4-Guanidinobutanoate amidinohydrolase (R01990), EC 3.5.3.7
   H2O + 4-Guanidinobutanoate <=> Urea + 4-Aminobutanoate  (system)
   Genes: g1381 or g1561
   Note: Included by getKEGGModelFromOrganism (using HMMs)

17. Agmatine amidinohydrolase (R01157), EC 3.5.3.11
   H2O + Agmatine <=> Urea + Putrescine  (system)
   Genes: g1561
   Note: Included by getKEGGModelFromOrganism (using HMMs)

18. Creatine amidinohydrolase (R01566), EC 3.5.3.3
   H2O + Creatine <=> Urea + Sarcosine  (system)
   Genes: g1954
   Note: Included by getKEGGModelFromOrganism (using HMMs)

19. N-Carbamoylputrescine amidohydrolase (R01152), EC 3.5.1.53
   H2O + N-Carbamoylputrescine <=> CO2 + Ammonia + Putrescine  (system)
   Genes: g1434 or g0343 or g3209
   Note: Included by getKEGGModelFromOrganism (using HMMs)

20. acetyl-CoA:putrescine N-acetyltransferase (R01154), EC 2.3.1.57
   Acetyl-CoA + Putrescine <=> CoA + N-Acetylputrescine  (system)
   Genes: g1444 or g2821 or g3491
   Note: Included by getKEGGModelFromOrganism (using HMMs)

21. N-Acetylputrescine:oxygen oxidoreductase(deaminating)(flavin-containing) (R04025), EC 1.4.3.4
   H2O + Oxygen + N-Acetylputrescine <=> Ammonia + Hydrogen peroxide + N4-Acetylaminobutanal  (system)
   Genes: g2083
   Note: Included by getKEGGModelFromOrganism (using HMMs)

22. N4-Acetylaminobutanal:NAD+ oxidoreductase (R05050), EC 1.2.1.3
   H2O + NAD+ + N4-Acetylaminobutanal <=> NADH + H+ + 4-Acetamidobutanoate  (system)
   Genes: g1006
   Note: Included by getKEGGModelFromOrganism (using HMMs)

23. S-adenosylmethioninamine:putrescine 3-aminopropyltransferase (R01920), EC 2.5.1.16
   Putrescine + S-Adenosylmethioninamine <=> 5'-Methylthioadenosine + Spermidine  (system)
   Genes: g1742
   Note: Included by getKEGGModelFromOrganism (using HMMs)

24. S-adenosylmethioninamine:spermidine 3-aminopropyltransferase (R02869), EC 2.5.1.16, 2.5.1.22
   Spermidine + S-Adenosylmethioninamine <=> 5'-Methylthioadenosine + Spermine  (system)
   Genes: g1742
   Note: Included by getKEGGModelFromOrganism (using HMMs)

25. putrescine:pyruvate aminotransferase (R08714), EC 2.6.1.113
   Pyruvate + Putrescine <=> L-Alanine + 4-Aminobutyraldehyde  (system)
   Genes: g2840 or g2210 or g1469 or g1478
   Note: Included by getKEGGModelFromOrganism (using HMMs)

26. L-arginine:pyruvate aminotransferase (R08197), EC 2.6.1.84
   Pyruvate + L-Arginine <=> L-Alanine + 5-Guanidino-2-oxopentanoate  (system)
   Genes: g3627
   Note: Included by getKEGGModelFromOrganism (using HMMs)

27. 2-oxo-5-Guanidinopentanoate carboxy-lyase (R03178), EC 4.1.1.75
   5-Guanidino-2-oxopentanoate <=> CO2 + 4-Guanidinobutanal  (system)
   Genes: g1379
   Note: Included by getKEGGModelFromOrganism (using HMMs)

28. 4-Guanidinobutanal:NAD+ 1-oxidoreductase (R03177), EC 1.2.1.54
   H2O + NAD+ + 4-Guanidinobutanal <=> NADH + H+ + 4-Guanidinobutanoate  (system)
   Genes: g1480 or g1468
   Note: Included by getKEGGModelFromOrganism (using HMMs)

29. 4-aminobutanal:NAD+ 1-oxidoreductase; (R02549), EC 1.2.1.3, 1.2.1.19, 1.2.1.-
   H2O + NAD+ + 4-Aminobutyraldehyde <=> NADH + H+ + 4-Aminobutanoate  (system)
   Genes: g1480 or g1468 or g1006
   Note: Included by getKEGGModelFromOrganism (using HMMs)

30. N-succinyl-L-glutamate 5-semialdehyde:NAD+ oxidoreductase (R05049), EC 1.2.1.71
   H2O + NAD+ + N-Succinyl-L-glutamate 5-semialdehyde <=> NADH + H+ + N-Succinyl-L-glutamate  (system)
   Genes: g0848
   Note: Included by getKEGGModelFromOrganism (using HMMs)

31. L-arginine carboxy-lyase (agmatine-forming) (R00566), EC 4.1.1.19
   L-Arginine <=> CO2 + Agmatine  (system)
   Genes: g1251 or g1042
   Note: Included by getKEGGModelFromOrganism (using HMMs)

32. Agmatine iminohydrolase (R01416), EC 3.5.3.12
   H2O + Agmatine <=> Ammonia + N-Carbamoylputrescine  (system)
   Genes: g1476 or g0342
   Note: Included by getKEGGModelFromOrganism (using HMMs)

33. L-ornithine ammonia-lyase (cyclizing; L-proline-forming) (R00671), EC 4.3.1.12
   L-Ornithine <=> Ammonia + L-Proline  (system)
   Genes: g2628
   Note: Included by getKEGGModelFromOrganism (using HMMs)

34. L-Proline:NAD+ 5-oxidoreductase (R01248), EC 1.5.1.2
   NAD+ + L-Proline <=> NADH + H+ + (S)-1-Pyrroline-5-carboxylate  (system)
   Genes: g2318
   Note: Included by getKEGGModelFromOrganism (using HMMs)

35. L-Proline:NADP+ 5-oxidoreductase (R01251), EC 1.5.1.2
   NADP+ + L-Proline <=> NADPH + H+ + (S)-1-Pyrroline-5-carboxylate  (system)
   Genes: g2318
   Note: Included by getKEGGModelFromOrganism (using HMMs)

36. L-proline:quinone oxidoreductase (R01253), EC 1.5.5.2
   L-Proline + Quinone <=> (S)-1-Pyrroline-5-carboxylate + Hydroquinone (C15603)  (system)
   Genes: g3331 or g3329
   Note: Included by getKEGGModelFromOrganism (using HMMs)

37. succinyl-CoA:L-arginine N2-succinyltransferase (R00832), EC 2.3.1.109
   L-Arginine + Succinyl-CoA <=> CoA + N2-Succinyl-L-arginine  (system)
   Genes: g0849 or g0850
   Note: Included by getKEGGModelFromOrganism (using HMMs)

38. N2-succinyl-L-arginine iminohydrolase (decarboxylating) (R04189), EC 3.5.3.23
   2 H2O + N2-Succinyl-L-arginine <=> CO2 + 2 Ammonia + N2-Succinyl-L-ornithine  (system)
   Genes: g0847
   Note: Included by getKEGGModelFromOrganism (using HMMs)

39. Creatinine amidohydrolase (R01884), EC 3.5.2.10
   H2O + Creatinine <=> Creatine  (system)
   Genes: g2949
   Note: Included by getKEGGModelFromOrganism (using HMMs)

40. Creatinine iminohydrolase (R02922), EC 3.5.4.21
   H2O + Creatinine <=> Ammonia + N-Methylhydantoin  (system)
   Genes: g1441
   Note: Included by getKEGGModelFromOrganism (using HMMs)

41. 4-Guanidinobutanamide amidohydrolase (R03180), EC 3.5.1.4
   H2O + 4-Guanidinobutanamide => Ammonia + 4-Guanidinobutanoate  (system)
   Genes: g0482
   Note: Included by getKEGGModelFromOrganism (using HMMs)

42. trans-4-Hydroxy-L-proline:NAD+ 5-oxidoreductase (R03291), EC 1.5.1.2
   NAD+ + Hydroxyproline <=> NADH + H+ + L-1-Pyrroline-3-hydroxy-5-carboxylate  (system)
   Genes: g2318
   Note: Included by getKEGGModelFromOrganism (using HMMs)

43. trans-4-Hydroxy-L-proline:NADP+ 5-oxidoreductase (R03293), EC 1.5.1.2
   NADP+ + Hydroxyproline <=> NADPH + H+ + L-1-Pyrroline-3-hydroxy-5-carboxylate  (system)
   Genes: g2318
   Note: Included by getKEGGModelFromOrganism (using HMMs)

44. L-1-pyrroline-3-hydroxy-5-carboxylate:NAD+ oxidoreductase (R04444), EC 1.2.1.88
   2 H2O + NAD+ + L-1-Pyrroline-3-hydroxy-5-carboxylate <=> NADH + H+ + L-erythro-4-Hydroxyglutamate  (system)
   Genes: g3331 or g3329
   Note: Included by getKEGGModelFromOrganism (using HMMs)

45. L-1-pyrroline-3-hydroxy-5-carboxylate:NADP+ oxidoreductase (R04445), EC 1.2.1.88
   2 H2O + NADP+ + L-1-Pyrroline-3-hydroxy-5-carboxylate <=> NADPH + H+ + L-erythro-4-Hydroxyglutamate  (system)
   Genes: g3331 or g3329
   Note: Included by getKEGGModelFromOrganism (using HMMs)

46. trans-3-hydroxy-L-proline hydro-lyase (1-pyrroline-2-carboxylate-forming) (R04374), EC 4.2.1.77
   trans-3-Hydroxy-L-proline => H2O + 1-Pyrroline-2-carboxylate  (system)
   Genes: g0813
   Note: Included by getKEGGModelFromOrganism (using HMMs)

47. L-proline:NAD+ 2-oxidoreductase (R01246), EC 1.5.1.1, 1.5.1.49
   NADH + H+ + 1-Pyrroline-2-carboxylate => NAD+ + L-Proline  (system)
   Genes: g2628
   Note: Included by getKEGGModelFromOrganism (using HMMs)

48. L-proline:NADP+ 2-oxidoreductase (R01249), EC 1.5.1.1, 1.5.1.21, 1.5.1.49
   NADPH + H+ + 1-Pyrroline-2-carboxylate => NADP+ + L-Proline  (system)
   Genes: g2628
   Note: Included by getKEGGModelFromOrganism (using HMMs)

49. L-erythro-4-Hydroxyglutamate:NAD+ oxidoreductase (R05051), EC 1.2.1.88
   H2O + NAD+ + L-4-Hydroxyglutamate semialdehyde => NADH + H+ + L-erythro-4-Hydroxyglutamate  (system)
   Genes: g3331 or g3329
   Note: Included by getKEGGModelFromOrganism (using HMMs)

50. cis-4-hydroxy-D-proline:acceptor oxidoreductase (R11428), EC 1.5.99.-
   Acceptor + cis-4-Hydroxy-D-proline => Reduced acceptor + 1-Pyrroline-4-hydroxy-2-carboxylate  (system)
   Genes: g2263 or g2820
   Note: Included by getKEGGModelFromOrganism (using HMMs)

51. acetyl-CoA:L-glutamate-5-semialdehyde N-acetyltransferase (R12085), EC 2.3.1.271
   Acetyl-CoA + L-Glutamate 5-semialdehyde <=> CoA + N-Acetyl-L-glutamate 5-semialdehyde  (system)
   Genes: g2855
   Note: Included by getKEGGModelFromOrganism (using HMMs)

Genes: g2233, g3331, g3329, g0734, g1251, g1042, g2628, g0849, g0850, g1434, g0343, g3209, g1444, g2821, g3491, g2840, g2210, g1561, g2318, g1476, g0342, g1954, g2949, g1742, g1006, g1381, g1480, g1468, g1441, g1379, g0482, g3557, g2083, g0847, g0851, g0813, g0848, g2312, g3648, g1471, g1602, g1472, g2873, g1470, g3627, g1469, g1478, g2263, g2820, g2855